Generic genome-scale metabolic model of Homo sapiens (QuantitativeBiology/ai-hackathon-humangem): Cholesterol biosynthesis 3 (Kandustch-Russell pathway)
Organism: Homo sapiens
16 reactions and 9 genes.

- H+ + lanosterol + NADPH => 24,25-dihydrolanosterol + NADP+ in the cytosol. lanosterol delta24-reductase (EC 1.3.1.72), encoded by DHCR24.
- 24,25-dihydrolanosterol + H+ + NADPH + O2 => 4,4-dimethyl-14alpha-hydroxymethyl-5alpha-cholesta-8-en-3beta-ol + H2O + NADP+ in the cytosol. cytochrome P450 (24,25-dihydrolanosterol) (EC 1.14.14.154), encoded by CYP51A1.
- 4,4-dimethyl-14alpha-hydroxymethyl-5alpha-cholesta-8-en-3beta-ol + H+ + NADPH + O2 => 4,4-dimethyl-14alpha-formyl-5alpha-cholesta-8-en-3beta-ol + 2 H2O + NADP+ in the cytosol. cytochrome P450 (EC 1.14.14.154), encoded by CYP51A1.
- 4,4-dimethyl-14alpha-formyl-5alpha-cholesta-8-en-3beta-ol + NADPH + O2 => formate + H2O + NADP+ + 4,4-dimethyl-5alpha-cholesta-8,14-dien-3beta-ol in the cytosol. cytochrome P450 (4,4-dimethyl-14alpha-formyl-5alpha-cholesta-8-en-3beta-ol) (EC 1.14.14.154), encoded by CYP51A1.
- H+ + NADPH + 4,4-dimethyl-5alpha-cholesta-8,14-dien-3beta-ol => 4,4-dimethyl-5alpha-cholesta-8-en-3-beta-ol + NADP+ in the cytosol. Delta(14)-sterol reductase (4,4-dimethyl-5alpha-cholesta-8,14-dien-3-beta-ol) (EC 1.3.1.70), encoded by LBR or TM7SF2. PMID 11111101.
- 4,4-dimethyl-5alpha-cholesta-8-en-3-beta-ol + H+ + NADPH + O2 => 4alpha-hydroxymethyl-4beta-methyl-5alpha-cholesta-8-en-3beta-ol + H2O + NADP+ in the cytosol. 4alpha-methylsterol monooxygenase (4,4-dimethyl-5alpha-cholesta-8-en-3-beta-ol) (EC 1.14.18.9), encoded by MSMO1 or FAXDC2.
- 4alpha-hydroxymethyl-4beta-methyl-5alpha-cholesta-8-en-3beta-ol + H+ + NADPH + O2 => 4alpha-formyl-4beta-methyl-5alpha-cholesta-8-en-3beta-ol + 2 H2O + NADP+ in the cytosol. 4alpha-methylsterol monooxygenase (EC 1.14.18.9), encoded by MSMO1 or FAXDC2.
- 4alpha-formyl-4beta-methyl-5alpha-cholesta-8-en-3beta-ol + H+ + NADPH + O2 => 4alpha-carboxy-4beta-methyl-5alpha-cholesta-8-en-3beta-ol + H2O + NADP+ in the cytosol. 4alpha-methylsterol monooxygenase (EC 1.14.18.9), encoded by MSMO1 or FAXDC2.
- 4alpha-carboxy-4beta-methyl-5alpha-cholesta-8-en-3beta-ol + NADP+ => 4alpha-methyl-5alpha-cholesta-8-en-3-one + CO2 + H+ + NADPH in the cytosol. NAD(P) dependent steroid dehydrogenase-like (EC 1.1.1.170), encoded by NSDHL.
- 4alpha-methyl-5alpha-cholesta-8-en-3-one + H+ + NADPH => 4alpha-methyl-cholesta-8-enol + NADP+ in the cytosol. hydroxysteroid 17-beta dehydrogenase (4alpha-methyl-5alpha-cholesta-8-en-3-one) (EC 1.1.1.270), encoded by HSD17B7.
- 4alpha-methyl-cholesta-8-enol + H+ + NADPH + O2 => 4alpha-hydroxymethyl-5alpha-cholesta-8-en-3beta-ol + H2O + NADP+ in the cytosol. 4alpha-methylsterol monooxygenase (4alpha-methyl-cholesta-8-enol) (EC 1.14.18.9), encoded by MSMO1 or FAXDC2.
- 4alpha-hydroxymethyl-5alpha-cholesta-8-en-3beta-ol + H+ + NADPH + O2 => 4alpha-formyl-5alpha-cholesta-8-en-3beta-ol + 2 H2O + NADP+ in the cytosol. 4alpha-methylsterol monooxygenase (EC 1.14.18.9), encoded by MSMO1 or FAXDC2.
- 4alpha-formyl-5alpha-cholesta-8-en-3beta-ol + H+ + NADPH + O2 => 4alpha-carboxy-5alpha-cholesta-8-en-3beta-ol + H2O + NADP+ in the cytosol. 4alpha-methylsterol monooxygenase (4alpha-formyl-5alpha-cholesta-8-en-3beta-ol) (EC 1.14.18.9), encoded by MSMO1 or FAXDC2.
- 4alpha-carboxy-5alpha-cholesta-8-en-3beta-ol + NADP+ => 5alpha-cholesta-8-en-3-one + CO2 + H+ + NADPH in the cytosol. NAD(P) dependent steroid dehydrogenase-like (EC 1.1.1.170), encoded by NSDHL.
- 5alpha-cholesta-8-en-3-one + H+ + NADPH => cholestenol + NADP+ in the cytosol. hydroxysteroid 17-beta dehydrogenase (5alpha-cholesta-8-en-3-one) (EC 1.1.1.270), encoded by HSD17B7.
- cholestenol => lathosterol in the cytosol. 5alpha-Cholest-7-en-3beta-ol delta7-delta8-isomerase (EC 5.3.3.5), encoded by EBP. PMID 11111101, 12133002, 4475632, 5810070.

Genes: DHCR24, CYP51A1, LBR, TM7SF2, MSMO1, FAXDC2, NSDHL, HSD17B7, EBP